Fatty acid elongation in Chlamydophila felis (strain Fe/C-56)
Subsystem of Path2Models BMID000000140847, a genome-scale metabolic model of Chlamydophila felis (strain Fe/C-56). It holds 1 reaction and 1 gene.
The model assigns no subsystems; reactions are grouped by the KEGG pathway of their KEGG reaction, so a group may be only a fragment of its pathway. Arrows are two-way because the pipeline did not curate directions.

1. Palmitoyl-CoA hydrolase (MNXR1988_i), EC 3.1.2.2, 3.1.2.22
   H2O + palmitoyl-CoA ⇌ H(+) + palmitate + CoA  (intracellular)
   Genes: MetaCyc_GJCG_954_MONOMER
   KEGG R01274